iCHO3K_cho_prod_generic_unblocked (LewisLabUCSD/iCHO3K): Reactions with no subsystem (part 2 of 6)
Organism: an organism or community that the file does not name
983 reactions and 1267 genes.

- tridecanoylcarnitine + CoA <=> tridecanoyl coenzyme a + l-carnitine in the mitochondrion. Carnitine O-Acetyltransferase, encoded by 100762198 or 100766757.
- cis-7-tetradecenoyl-CoA + l-carnitine <=> tetradecenoylcarnitine(7) + CoA in the mitochondrion. Carnitine O-Acetyltransferase, encoded by 100762198 or 100766757.
- CoA + Vaccenyl carnitine <=> l-carnitine + cis-vaccenoyl CoA in the mitochondrion. Carnitine O-Acetyltransferase, encoded by 100762198 or 100766757.
- l-carnitine + hexadec-2-enoyl-CoA + 2 H+ <=> CoA + L-Palmitoylcarnitine in the mitochondrion. Palmitoyl Coenzyme A:L-Carnitine O-Palmitoyltransferase, encoded by 100762166 or 100766757.
- FAD + cis-vaccenoyl CoA => FADH2 + (2E,9Z)-octadecadienoyl-CoA(4-) in the mitochondrion. acyl-CoA dehydrogenase (n-c18:1(n-7)), encoded by 100763159 or 100759026 or 100767527 or 100770943.
- h2o + (2E,9Z)-octadecadienoyl-CoA(4-) <=> (S)-3-hyroxy-(9Z)-octadecenoyl-CoA in the mitochondrion. 3-hydroxyacyl-CoA dehydratase (n-c18:1(n-7)), encoded by 100757947 or 100754654 or 100754698.
- h2o + cis-vaccenoyl CoA => CoA + H+ + trans-vaccenate in the mitochondrion. acyl-coenzyme A thioesterase (n-C18:1CoA), encoded by 100755154 or 100752371 or 100758652 or 100769809 or 100769525.
- FAD + tridecanoyl coenzyme a => (2e)-tridecenoyl-coa + FADH2 in the mitochondrion. acyl-CoA dehydrogenase (n-C13:0), encoded by 100763159 or 100759026 or 100767527 or 100770943.
- (2e)-tridecenoyl-coa + h2o => 3-hydroxytridecanoyl-coa in the mitochondrion. 3-hydroxyacyl-CoA dehydratase (n-C13:0), encoded by 100757947 or 100754654.
- 3-hydroxytridecanoyl-coa + NAD+ => 3-oxotridecanoyl-coa + H+ + NADH in the mitochondrion. 3-hydroxyacyl-CoA dehydrogenase (n-C13:0), encoded by 100757689 or 100757947 or 100761491.
- 3-oxotridecanoyl-coa + CoA => acetyl-coa + undecanoyl coenzyme a in the mitochondrion. acetyl-CoA C-acyltransferase (n-C13:0), encoded by 100757947 or 100758239 or 100765829.
- acetoacetyl-coa + acetyl-coa + h2o => CoA + H+ + hydroxymethylglutaryl coa c27h39n7o20p3s in the mitochondrion. Hydroxymethylglutaryl CoA synthase (ir), encoded by 100774684.
- h2o + hydroxymethylglutaryl coa c27h39n7o20p3s => 3-hydroxy-3-methylglutarate + CoA in the mitochondrion. hydroxymethylglutaryl-CoA hydrolase, encoded by 100761464.
- 3-hydroxy-3-methylglutarate + succinyl-coa <=> H+ + hydroxymethylglutaryl coa c27h39n7o20p3s + succinate in the mitochondrion. Succinate--hydroxymethylglutarate CoA-transferase, encoded by 100770206.
- 2 acetyl-coa <=> acetoacetyl-coa + CoA in the mitochondrion. acetyl-CoA C-acetyltransferase, mitochondrial, encoded by (100757947 and 100758239) or 100770936 or 103163371.
- 3-oxomyrist-7-enoyl coenzyme a + CoA <=> acetyl-coa + (5z)-dodecenoyl-coa in the mitochondrion. acetyl-CoA C-acyltransferase (n-7,C14:1), encoded by 100765829 or 100758239.
- 3-ketopalmitoleoyl-CoA + CoA <=> acetyl-coa + cis-7-tetradecenoyl-CoA in the mitochondrion. acetyl-CoA C-acyltransferase (n-9,C18:1), encoded by 100765829 or 100758239.
- acetyl-coa + atp c10h12n5o13p3 + bicarbonate => adp c10h12n5o10p2 + H+ + malonyl coa c24h33n7o19p3s + phosphate in the mitochondrion. Acetyl-Coa carboxylase, beta isoform, encoded by 100753124.
- h2o + malonyl coa c24h33n7o19p3s => CoA + H+ + malonate; propanedioate in the mitochondrion. Malonyl-CoA hydrolase, encoded by 100761464.
- atp c10h12n5o13p3 + CoA + malonate; propanedioate => amp c10h12n5o7p + diphosphate + malonyl coa c24h33n7o19p3s in the mitochondrion. EC 6.2.1.76 malonate--CoA ligase, encoded by 100764604.
- h2o + acetyl-coa => H+ + CoA + acetate in the mitochondrion. Acetyl-CoA hydrolase Pyruvate metabolism EC:3.1.2.1, encoded by 100752768.
- cis-7-tetradecenoyl-CoA + FAD <=> trans,cis-myristo-2,7-dienoyl coenzyme a + FADH2 in the mitochondrion. acyl-CoA dehydrogenase (n-7,C14:1), encoded by 100763159 or 100759026 or 100767527 or 100770943.
- trans,cis-myristo-2,7-dienoyl coenzyme a + h2o <=> (S)-3-hydroxy-(7Z)-tetradecenoyl-CoA in the mitochondrion. 3-hydroxyacyl-CoA dehydratase (n-7,C14:1), encoded by 100757947.
- (S)-3-hydroxy-(7Z)-tetradecenoyl-CoA + NAD+ <=> 3-oxomyrist-7-enoyl coenzyme a + H+ + NADH in the mitochondrion. 3-hydroxyacyl-CoA dehydrogenase (n-7,C14:1), encoded by 100757689 or 100757947 or 100761491.
- udp-n-acetyl-d-galactosamine + globoside => H+ + udp c9h11n2o12p2 + beta galnac globoside in the Golgi apparatus. SameRxns145, no gene assigned.
- h2o + amp c10h12n5o7p => phosphate + adenosine in the nucleus. SameRxns107, no gene assigned.
- 7,8-dihydrofolate + H+ + NADPH <=> NADP+ + 5,6,7,8-tetrahydrofolate in the mitochondrion. dihydrofolate reductase, mitochondrial, encoded by 100689028.
- 7,8-dihydrofolate + H+ + NADH <=> NAD+ + 5,6,7,8-tetrahydrofolate in the mitochondrion. dihydrofolate reductase, NAD, encoded by 100689028.
- atp c10h12n5o13p3 + formate + 5,6,7,8-tetrahydrofolate => 10-formyltetrahydrofolate + adp c10h12n5o10p2 + phosphate in the mitochondrion. formate-tetrahydrofolate ligase, mitochondrial, encoded by 100767336.
- 10-formyltetrahydrofolate + h2o + NADP+ => co2 + H+ + NADPH + 5,6,7,8-tetrahydrofolate in the mitochondrion. formyltetrahydrofolate dehydrogenase, mitochondrial, encoded by 100772371.
- H+ + NADPH + o2 + retinoate => 4 hydroxy retinoic acid + h2o + NADP+ in the endoplasmic reticulum. HMR_6701, encoded by 100755549.
- 4 hydroxy retinoic acid + NADPH + o2 => 4-oxo-all-trans-retinoate + h2o + H+ + NADP+ in the endoplasmic reticulum. HMR_6703, encoded by 100756748.
- 4 hydroxy retinoic acid + udp-d-glucuronate => rac-4-hydroxy-4-o-(beta-d-glucuronide)-all-trans-retinoate + H+ + udp c9h11n2o12p2 in the endoplasmic reticulum. Glucuronosyltransferase, encoded by 100762673 or 100751325 or 100755423 or 100763538 or 100762963 or 100763430.
- 4 hydroxy retinoic acid + H+ + NADPH + o2 => 4-oxo-all-trans-retinoate + 2 h2o + NADP+ in the cytosol. HMR_6702, encoded by 100756748.
- 4 hydroxy retinoic acid + udp-d-glucuronate => rac-4-hydroxy-4-o-(beta-d-glucuronide)-all-trans-retinoate + H+ + udp c9h11n2o12p2 in the cytosol. Glucuronosyltransferase, encoded by 100762673 or 100751325 or 100755423 or 100763538 or 100762963 or 100763430.
- 0.18 adp c10h12n5o10p2 + 0.3 cdp c9h12n3o11p2 + 0.34 gdp c10h12n5o11p2 + 0.18 udp c9h11n2o12p2 => rna + phosphate in the cytosol. Polyribonucleotide Nucleotidyltransferase, encoded by 100766803.
- rna + h2o => 0.18 amp c10h12n5o7p + 0.3 cmp c9h12n3o8p + 0.34 gmp c10h12n5o8p + 0.18 ump c9h11n2o9p in the cytosol. Exodeoxyribonuclease Iii, encoded by 100756835 or 100761098 or 100771308 or 100761854.
- cmp c9h12n3o8p + ctp c9h12n3o14p3 <=> 2 cdp c9h12n3o11p2 in the cytosol. cytidylate kinase (CMP,CTP), encoded by 100758717.
- ctp c9h12n3o14p3 + dcmp c9h12n3o7p <=> cdp c9h12n3o11p2 + dcdp c9h12n3o10p2 in the cytosol. cytidylate kinase (dCMP), encoded by 100758717.
- cytidine + dutp c9h11n2o14p3 <=> cmp c9h12n3o8p + dudp c9h11n2o11p2 + H+ in the cytosol. dUTP:cytidine 5-phosphotransferase, encoded by 100754740 or 100760992.
- dutp c9h11n2o14p3 + uridine <=> dudp c9h11n2o11p2 + H+ + ump c9h11n2o9p in the cytosol. dUTP:uridine 5-phosphotransferase Pyrimidine metabolism EC:2.7.1.48, encoded by 100760992 or 100754740 or 100763963.
- 9-cis-retinoate + udp-d-glucuronate => Retinoyl beta-glucuronide + udp c9h11n2o12p2 in the cytosol. Glucuronosyltransferase, encoded by 100755423.
- h2o + NADH => (R)-Nadhx(2-) in the mitochondrion. glyceraldehyde-3-phosphate dehydrogenase (NADH Repair), encoded by 100736557.
- (R)-Nadhx(2-) => (6s)-6-beta-hydroxy-1,4,5,6-tetrahydronicotinamide-adenine dinucleotide in the mitochondrion. NAD(P)h_x epimerase, encoded by 100762326.
- atp c10h12n5o13p3 + (6s)-6-beta-hydroxy-1,4,5,6-tetrahydronicotinamide-adenine dinucleotide => adp c10h12n5o10p2 + H+ + NADH + phosphate in the mitochondrion. NAD(P)h_x dehydratase, encoded by 100767494.
- h2o + NADPH => (R)-Nadphx in the mitochondrion. glyceraldehyde-3-phosphate dehydrogenase (NADPH Repair), encoded by 100736557.
- (R)-Nadphx => (S)-Nadphx in the mitochondrion. NAD(P)h_x epimerase, encoded by 100762326.
- atp c10h12n5o13p3 + (S)-Nadphx => adp c10h12n5o10p2 + H+ + NADPH + phosphate in the mitochondrion. NAD(P)h_x dehydratase, encoded by 100767494.
- (s)-3-hydroxydecanoyl-coa <=> h2o + trans-dec-2-enoyl-coa in the mitochondrion. 3-hydroxyacyl-CoA dehydratase (n-C10:0), encoded by 100754698 or 100754654.
- decanoyl-coa (n-c10:0coa) + NADP+ <=> trans-dec-2-enoyl-coa + H+ + NADPH in the mitochondrion. Trans-Dec-2-Enoyl Coenzyme A Reductase, encoded by 100757202 or 100767445.
- 2-trans-7-cis-decadienoyl-coa + h2o <=> (S)-3-hydroxy-(7Z)-decanoyl-CoA in the mitochondrion. 3-hydroxyacyl-CoA dehydratase (n-3,C10:2), encoded by 100757947.
- (S)-3-hydroxy-(7Z)-decanoyl-CoA + NAD+ => (S)-3-oxo-(7Z)-decanoyl-CoA + H+ + NADH in the mitochondrion. 3-hydroxyacyl-CoA dehydrogenase (n-3,C10:2), encoded by 100757947.
- (S)-3-oxo-(7Z)-decanoyl-CoA + CoA => acetyl-coa + 5-octenoyl coenzyme a in the mitochondrion. acetyl-CoA C-acyltransferase (n-3,C10:2), encoded by 100765829 or 100758239.
- 5-octenoyl coenzyme a + FAD => (2e,5z)-octadienoyl-coa + FADH2 in the mitochondrion. acyl-CoA dehydrogenase (n-3,C8:1), encoded by 100774097 or 100763159 or 100766828 or 100759026.
- (2e,5z)-octadienoyl-coa + h2o <=> 3(S)-hydroxy-(5Z)-Octenoyl-CoA in the mitochondrion. 3-hydroxyacyl-CoA dehydratase (n-3,C8:1), encoded by 100757947.
- 3(S)-hydroxy-(5Z)-Octenoyl-CoA + NAD+ => 3-oxo-(5Z)-Octenoyl-CoA + H+ + NADH in the mitochondrion. 3-hydroxyacyl-CoA dehydrogenase (n-3,C8:1), encoded by 100757947.
- 3-oxo-(5Z)-Octenoyl-CoA + CoA => acetyl-coa + 3-hexenoyl coenzyme a in the mitochondrion. acetyl-CoA C-acyltransferase (n-3,C8:1), encoded by 100765829 or 100758239.
- trans-hex-2-enoyl-coa <=> 3-hexenoyl coenzyme a in the mitochondrion. Dodecenoyl-CoA isomerase (n-3,C8:1), encoded by 100763456 or 100774222.
- 2-trans-7-cis-decadienoyl-coa + h2o <=> (S)-3-hydroxy-(7Z)-decanoyl-CoA in the peroxisome. 3-hydroxyacyl-CoA dehydratase (n-3,C10:2), encoded by 103161104 or 100754698.
- (S)-3-hydroxy-(7Z)-decanoyl-CoA + NAD+ => (S)-3-oxo-(7Z)-decanoyl-CoA + H+ + NADH in the peroxisome. 3-hydroxyacyl-CoA dehydrogenase (n-3,C10:2), encoded by 103161104 or 100754698.
- (S)-3-oxo-(7Z)-decanoyl-CoA + CoA => acetyl-coa + 5-octenoyl coenzyme a in the peroxisome. acetyl-CoA C-acyltransferase (n-3,C10:2), encoded by 100754813 or 100753943.
- 3-ketopalmitoleoyl-CoA + CoA <=> cis-7-tetradecenoyl-CoA + acetyl-coa in the peroxisome. Acetyl Coenzyme A C-Acyltransferase, encoded by 100754813 or 100757558.
- 3-oxomyrist-7-enoyl coenzyme a + CoA <=> (5z)-dodecenoyl-coa + acetyl-coa in the peroxisome. Acetyl Coenzyme A C-Acyltransferase, encoded by 100754813 or 100757558.
- trans-dodec-2-enoyl-coa <=> (5z)-dodecenoyl-coa in the peroxisome. Dodecenoyl Coenzyme A Isomerase, encoded by 100754698 or 100774222 or 100763456.
- cis-7-tetradecenoyl-CoA + FAD <=> trans,cis-myristo-2,7-dienoyl coenzyme a + FADH2 in the peroxisome. RE2914X, encoded by 100689199 or 100767060.
- trans,cis-myristo-2,7-dienoyl coenzyme a + h2o <=> (S)-3-hydroxy-(7Z)-tetradecenoyl-CoA in the peroxisome. Enoyl Coenzyme A Hydratase, encoded by 100754698.
- (S)-3-hydroxy-(7Z)-tetradecenoyl-CoA + NAD+ <=> 3-oxomyrist-7-enoyl coenzyme a + H+ + NADH in the peroxisome. 3-Hydroxyacyl Coenzyme A Dehydrogenase, encoded by 103161104 or 100754698.
- 5-octenoyl coenzyme a + o2 => (2e,5z)-octadienoyl-coa + hydrogen peroxide in the peroxisome. acyl-CoA oxidase (n-3,C8:1), encoded by 100689199.
- (2e,5z)-octadienoyl-coa + h2o <=> 3(S)-hydroxy-(5Z)-Octenoyl-CoA in the peroxisome. 3-hydroxyacyl-CoA dehydratase (n-3,C8:1), encoded by 103161104 or 100754698.
- 3(S)-hydroxy-(5Z)-Octenoyl-CoA + NAD+ => 3-oxo-(5Z)-Octenoyl-CoA + H+ + NADH in the peroxisome. 3-hydroxyacyl-CoA dehydrogenase (n-3,C8:1), encoded by 103161104 or 100754698.
- 3-oxo-(5Z)-Octenoyl-CoA + CoA => acetyl-coa + 3-hexenoyl coenzyme a in the peroxisome. acetyl-CoA C-acyltransferase (n-3,C8:1), encoded by 100754813 or 100753943.
- trans-hex-2-enoyl-coa <=> 3-hexenoyl coenzyme a in the peroxisome. Dodecenoyl-CoA isomerase (n-3,C8:1), encoded by 100763456 or 100754698.
- (2e)-undecenoyl-coa + h2o => 3-hydroxyundecanoyl-coa in the mitochondrion. 3-hydroxyacyl-CoA dehydratase (n-C11:0), encoded by 100757947 or 100754654.
- 3-hydroxyundecanoyl-coa + NAD+ => 3-oxoundecanoyl-coa + H+ + NADH in the mitochondrion. 3-hydroxyacyl-CoA dehydrogenase (n-C11:0), encoded by 100757689 or 100757947 or 100761491.
- 3-oxoundecanoyl-coa + CoA => acetyl-coa + nonanoyl coenzyme a in the mitochondrion. acetyl-CoA C-acyltransferase (n-C11:0), encoded by 100765829 or 100758239.
- h2o + trans 2,6 dodecadienoyl coenzyme a => (3s)-3-hydroxydodec-cis-6-enoyl-coa in the mitochondrion. 3-hydroxyacyl-CoA dehydratase (n-6,C12:1), encoded by 100757947.
- (9Z,12Z,15Z-Octadecatrienoyl) coenzyme A + h2o <=> (S)-3-hyroxy-(9Z,12Z,15Z)-octadecatrienoyl-CoA in the mitochondrion. 3-hydroxyacyl-CoA dehydratase (n-3,C18:3), encoded by 100757947.
- (S)-3-hyroxy-(9Z,12Z,15Z)-octadecatrienoyl-CoA + NAD+ => 3-oxo-(9Z,12Z,15Z)-octadecatrienoyl-CoA + H+ + NADH in the mitochondrion. 3-hydroxyacyl-CoA dehydrogenase (n-3,C18:3), encoded by 100757947.
- 3-oxo-(9Z,12Z,15Z)-octadecatrienoyl-CoA + CoA => acetyl-coa + (7Z,10Z,13Z)-hexadecatrienoyl-CoA in the mitochondrion. acetyl-CoA C-acyltransferase (n-3,C18:3), encoded by 100765829 or 100758239.
- (7Z,10Z,13Z)-hexadecatrienoyl-CoA + FAD => 2,7,10,13-hexadecatetraenoyl coenzyme a + FADH2 in the mitochondrion. acyl-CoA dehydrogenase (n-3,C16:3), encoded by 100759026 or 100767527 or 100770943.
- 2,7,10,13-hexadecatetraenoyl coenzyme a + h2o <=> (S)-3-hydroxy-(7Z,10Z,13Z)-hexadecatrienoyl-CoA in the mitochondrion. 3-hydroxyacyl-CoA dehydratase (n-3,C16:3), encoded by 100757947.
- (S)-3-hydroxy-(7Z,10Z,13Z)-hexadecatrienoyl-CoA + NAD+ => 3-oxo-(7Z,10Z,13Z)-hexadecatrienoyl-CoA + H+ + NADH in the mitochondrion. 3-hydroxyacyl-CoA dehydrogenase (n-3,C16:3), encoded by 100757947.
- 3-oxo-(7Z,10Z,13Z)-hexadecatrienoyl-CoA + CoA => acetyl-coa + cis,cis,cis-5,8,11-tetradecatrienoyl-coa in the mitochondrion. acetyl-CoA C-acyltransferase (n-3,C16:3), encoded by 100765829 or 100758239.
- cis,cis,cis-5,8,11-tetradecatrienoyl-coa + FAD => (2Z,5Z,8Z,11Z)-tetradecatetraenoyl-CoA + FADH2 in the mitochondrion. acyl-CoA dehydrogenase (n-3,C14:3), encoded by 100763159 or 100759026.
- (2Z,5Z,8Z,11Z)-tetradecatetraenoyl-CoA + h2o <=> (S)-3-hydroxy-(5Z,8Z,11Z)-tetradecatrienoyl-CoA in the mitochondrion. 3-hydroxyacyl-CoA dehydratase (n-3,C14:3), encoded by 100757947.
- (S)-3-hydroxy-(5Z,8Z,11Z)-tetradecatrienoyl-CoA + NAD+ => 3-oxo-(5Z,8Z,11Z)-tetradecatrienoyl-CoA + H+ + NADH in the mitochondrion. 3-hydroxyacyl-CoA dehydrogenase (n-3,C14:3), encoded by 100757947.
- 3-oxo-(5Z,8Z,11Z)-tetradecatrienoyl-CoA + CoA => acetyl-coa + cis,cis,cis-3,6,9-dodecatrienoyl-coa in the mitochondrion. acetyl-CoA C-acyltransferase (n-3,C14:3), encoded by 100765829 or 100758239.
- cis,cis,cis-3,6,9-dodecatrienoyl-coa <=> (2e,6z,9z)-dodecatrienoyl-coa in the mitochondrion. Dodecenoyl-CoA isomerase (n-3,C12:3), encoded by 100763456 or 100774222.
- (2e,6z,9z)-dodecatrienoyl-coa + h2o <=> (S)-3-hydroxy-(6Z,9Z)-dodecadienoyl-CoA in the mitochondrion. 3-hydroxyacyl-CoA dehydratase (n-3,C12:3), encoded by 100757947.
- (S)-3-hydroxy-(6Z,9Z)-dodecadienoyl-CoA + NAD+ => (S)-3-hydroxy-(6Z,9Z)-dodecadienoyl-CoA + H+ + NADH in the mitochondrion. 3-hydroxyacyl-CoA dehydrogenase (n-3,C12:3), encoded by 100757947.
- (S)-3-hydroxy-(6Z,9Z)-dodecadienoyl-CoA + CoA => acetyl-coa + (4z,7z)-decadienoyl-coa in the mitochondrion. acetyl-CoA C-acyltransferase (n-3,C12:3), encoded by 100765829 or 100758239.
- 2,7,10,13-hexadecatetraenoyl coenzyme a <=> (3Z,7Z,10Z,13Z)-hexadecatetraenoyl-CoA in the mitochondrion. Dodecenoyl-CoA isomerase (n-3,C16:4), encoded by 100763456 or 100774222.
- h2o + trans,cis-2,15-tetracosadienoyl-coa <=> (3R,15Z)-3-hydroxytetracosenoyl-CoA(4-) in the peroxisome. 3-hydroxyacyl-CoA dehydratase (n-9,C24:1), encoded by 103161104 or 100754698.
- (3R,15Z)-3-hydroxytetracosenoyl-CoA(4-) + NAD+ => 3-oxo-docosa-7,10,13,16-all-cis-tetraenoyl-coa + H+ + NADH in the peroxisome. 3-hydroxyacyl-CoA dehydrogenase (n-9,C24:1), encoded by 103161104 or 100754698.
- 3-oxo-docosa-7,10,13,16-all-cis-tetraenoyl-coa + CoA => acetyl-coa + Docosenoyl-CoA in the peroxisome. acetyl-CoA C-acyltransferase (n-9,C24:1), encoded by 100754813 or 100753943.
- (2e)-nonenoyl-coa + h2o => (3R)-hydroxynonanoyl-CoA in the mitochondrion. 3-hydroxyacyl-CoA dehydratase (n-C9:0), encoded by 100757947.
- (3R)-hydroxynonanoyl-CoA + NAD+ => 3-oxononanoyl-coa + H+ + NADH in the mitochondrion. 3-hydroxyacyl-CoA dehydrogenase (n-C9:0), encoded by 100757947 or 100761491.
- 3-oxononanoyl-coa + CoA => acetyl-coa + heptanoyl coenzyme a in the mitochondrion. acetyl-CoA C-acyltransferase (n-C9:0), encoded by 100765829 or 100758239.
- FAD + heptanoyl coenzyme a => (2e)-heptenoyl-coa + FADH2 in the mitochondrion. acyl-CoA dehydrogenase (n-C7:0), encoded by 100763159 or 100759026 or 100767527 or 100770943.
- (2e)-heptenoyl-coa + h2o => 3-hydroxyheptanoyl-coa in the mitochondrion. 3-hydroxyacyl-CoA dehydratase (n-C7:0), encoded by 100757947.
- 3-hydroxyheptanoyl-coa + NAD+ => 3-oxoheptanoyl-coa + H+ + NADH in the mitochondrion. 3-hydroxyacyl-CoA dehydrogenase (n-C7:0), encoded by 100757947 or 100761491.
- 3-oxoheptanoyl-coa + CoA => acetyl-coa + pentanoyl coenzyme a in the mitochondrion. acetyl-CoA C-acyltransferase (n-C7:0), encoded by 100765829 or 100758239.
- FAD + pentanoyl coenzyme a => (2e)-pentenoyl-coa + FADH2 in the mitochondrion. acyl-CoA dehydrogenase (n-C5:0), encoded by 100763159 or 100759026 or 100767527 or 100770943.
- (2e)-pentenoyl-coa + h2o => (S)-3-hydroxypentanoyl-CoA in the mitochondrion. 3-hydroxyacyl-CoA dehydratase (n-C5:0), encoded by 100757947.
- (S)-3-hydroxypentanoyl-CoA + NAD+ => 3-oxopentanoyl-coa + H+ + NADH in the mitochondrion. 3-hydroxyacyl-CoA dehydrogenase (n-C5:0), encoded by 100757947 or 100761491.
- 3-oxopentanoyl-coa + CoA => acetyl-coa + propanoyl-coa in the mitochondrion. acetyl-CoA C-acyltransferase (n-C5:0), encoded by 100765829 or 100758239.
- CoA + propinol adenylate <=> amp c10h12n5o7p + 2 H+ + propanoyl-coa in the mitochondrion. Propinol adenylate:CoA ligase (AMP-forming), encoded by 100752902 or 100750893.
- propanoyl-coa + ubiquinone-10 => acryloyl-coa(4-) + ubiquinol-10 in the mitochondrion. Propanoyl Coenzyme A: (Acceptor) 2, 3-Oxidoreductase, encoded by 100763159.
- NAD+ + CoA + 2-oxobutanoate <=> NADH + propanoyl-coa + co2 in the mitochondrion. EC:1.2.7.2, encoded by 100774234 and 100774277 and 100689437 and 100759869.
- h2o + trans-2,3-dehydropristanoyl coenzyme a <=> 3(r)-hydroxy-pristanoyl-coa in the peroxisome. 3-hydroxyacyl-CoA dehydratase (pristanoyl-CoA), encoded by 103161104 or 100754698.
- 3(r)-hydroxy-pristanoyl-coa + NAD+ => 3-ketopristanoyl-coa + H+ + NADH in the peroxisome. 3-hydroxyacyl-CoA dehydrogenase (pristanoyl-CoA), encoded by 103161104 or 100754698.
- 3-ketopristanoyl-coa + CoA => propanoyl-coa + 4,8,12-Trimethyltridecanoyl-CoA in the peroxisome. propanoyl-CoA C-acyltransferase (pristanoyl-CoA), encoded by 100757558 or 100765198.
- 4,8,12-Trimethyltridecanoyl-CoA <=> (4s,8r,12r)-trimethyl tridecanoyl-coa in the peroxisome. alpha-Methylacyl-CoA racemase (trimethyltridecanoyl-CoA), encoded by 100758278.
- (4s,8r,12r)-trimethyl tridecanoyl-coa + o2 => hydrogen peroxide + (4r,8r,12r)-trimethyl-2e-tridecenoyl coenzyme a in the peroxisome. acyl-CoA oxidase (trimethyltridecanoyl-CoA), encoded by 100767060.
- h2o + (4r,8r,12r)-trimethyl-2e-tridecenoyl coenzyme a <=> 3(r)-hydroxy-(4r,8r,12r)-trimethyl-tridecanoyl coenzyme a in the peroxisome. 3-hydroxyacyl-CoA dehydratase (trimethyltridecanoyl-CoA), encoded by 103161104 or 100754698.
- 3(r)-hydroxy-(4r,8r,12r)-trimethyl-tridecanoyl coenzyme a + NAD+ => 3-oxo-(4r,8r,12r)-trimethyl-tridecanoyl coenzyme a + H+ + NADH in the peroxisome. 3-hydroxyacyl-CoA dehydrogenase (trimethyltridecanoyl-CoA), encoded by 103161104 or 100754698.
- 3-oxo-(4r,8r,12r)-trimethyl-tridecanoyl coenzyme a + CoA => acetyl-coa + (2r,6r,10r)-trimethyl-hendecanoyl coenzyme a in the peroxisome. acetyl-CoA C-acyltransferase (trimethyltridecanoyl-CoA), encoded by 100754813 or 100753943.
- (2r,6r,10r)-trimethyl-hendecanoyl coenzyme a <=> (2s,6r,10r)-trimethyl-hendecanoyl coenzyme a in the peroxisome. alpha-Methylacyl-CoA racemase (trimethyl-tridecanoyl-CoA), encoded by 100758278.
- (2s,6r,10r)-trimethyl-hendecanoyl coenzyme a + o2 => hydrogen peroxide + (2s,6r,10r)-trimethyl-(2e)-hendecenoyl-coa in the peroxisome. acyl-CoA oxidase (trimethyl-tridecanoyl-CoA), encoded by 100767060.
- h2o + (2s,6r,10r)-trimethyl-(2e)-hendecenoyl-coa <=> 3(r)-hydroxy-(2s,6r,10)-trimethyl-hendecanoyl-coa in the peroxisome. 3-hydroxyacyl-CoA dehydratase (trimethyl-tridecanoyl-CoA), encoded by 103161104 or 100754698.
- 3(r)-hydroxy-(2s,6r,10)-trimethyl-hendecanoyl-coa + NAD+ => 3-oxo-(2s,6r,10r)-trimethyl-hendecanoyl-coa + H+ + NADH in the peroxisome. 3-hydroxyacyl-CoA dehydrogenase (trimethyl-tridecanoyl-CoA), encoded by 103161104 or 100754698.
- 3-oxo-(2s,6r,10r)-trimethyl-hendecanoyl-coa + CoA => 4,8 dimethylnonanoyl-coa + propanoyl-coa in the peroxisome. propanoyl-CoA C-acyltransferase (trimethyltridecanoyl-CoA), encoded by 100757558 or 100765198.
- 3(r)-hydroxy-(2s,6r,10)-trimethyl-hendecanoyl coenzyme a + NAD+ <=> 3-oxo-(2s,6r,10r)-trimethyl-hendecanoyl-coa + H+ + NADH in the peroxisome. 3-Hydroxyacyl Coenzyme A Dehydrogenase, encoded by 103161104 or 100754698.
- (2s,6r,10r)-trimethyl-hendecanoyl coenzyme a + o2 => (2s,6r,10r)-trimethyl-2e-hendecenoyl coenzyme a + hydrogen peroxide in the peroxisome. Acyl Coenzyme A Oxidase, encoded by 100767060 or 100689199.
- (2s,6r,10r)-trimethyl-2e-hendecenoyl coenzyme a + h2o <=> 3(r)-hydroxy-(2s,6r,10)-trimethyl-hendecanoyl coenzyme a in the peroxisome. Enoyl Coenzyme A Hydratase, encoded by 100754698.
- o2 + 4,8,12-Trimethyltridecanoyl-CoA => (4r,8r,12r)-trimethyl-2e-tridecenoyl coenzyme a + hydrogen peroxide in the peroxisome. Acyl Coenzyme A Oxidase, encoded by 100767060 or 100689199.
- cis2trans4decadienoyl coenzyme a + H+ + NADH => trans-3-decenoyl-CoA + NAD+ in the mitochondrion. 3-hydroxyacyl-CoA dehydrogenase (n-6,C10:1), encoded by 100757947 or 100761491.
- trans-3-decenoyl-CoA => trans-dec-2-enoyl-coa in the mitochondrion. Isomerization (C10:1), Mitochondrial, encoded by 100774222.
- 3-oxolaur-6-cis-enoyl-coa + CoA => acetyl-coa + trans4decenoyl coenzyme a in the mitochondrion. acetyl-CoA C-acyltransferase (n-6,C12:1), encoded by 100765829 or 100758239.
- 3-oxoisopentadecanoyl-CoA(4-) + CoA => acetyl-coa + tridecanoyl coenzyme a in the mitochondrion. acetyl-CoA C-acyltransferase (n-C15:0), encoded by 100757947 or 100758239 or 100765829.
- 3-oxo-(6Z,9Z,12Z,15Z)-ocatadecatetraenoyl-CoA + CoA => acetyl-coa + 4z,7z,10z-hexadecatrienoyl coenzyme a in the mitochondrion. acetyl-CoA C-acyltransferase (n-6,C18:3), encoded by 100765829 or 100758239.
- 4z,7z,10z-hexadecatrienoyl coenzyme a + FAD => (2Z,4Z,7Z,10Z)-hexadecatetraenoyl-CoA + FADH2 in the mitochondrion. acyl-CoA dehydrogenase (n-6,C16:3), encoded by 100759026 or 100767527 or 100770943.
- (2Z,4Z,7Z,10Z)-hexadecatetraenoyl-CoA + H+ + NADPH <=> 3z,7z,10z-hexadecatrienoyl coenzyme a + NADP+ in the mitochondrion. 2,4 Dienoyl-CoA reductase (n-6,C16:3), encoded by 100753128.
- trans,cis,cis-2,7,10-hexadecatrienoyl-coa <=> 3z,7z,10z-hexadecatrienoyl coenzyme a in the mitochondrion. Dodecenoyl-CoA isomerase (n-6,C16:3), encoded by 100763456 or 100774222.
- 3-oxo-(6Z,9Z,12Z,15Z)-ocatadecatetraenoyl-CoA + CoA => acetyl-coa + (4Z,7Z,10Z,13Z)-hexadecatetraenoyl-CoA in the mitochondrion. acetyl-CoA C-acyltransferase (n-3,C18:4), encoded by 100765829 or 100758239.
- 3-oxo-(6Z,9Z,12Z,15Z)-ocatadecatetraenoyl-CoA + CoA => acetyl-coa + (4Z,7Z,10Z,13Z)-hexadecatetraenoyl-CoA in the peroxisome. acetyl-CoA C-acyltransferase (n-3,C18:4), encoded by 100754813 or 100753943.
- (11Z)-3-oxoicosa-11-enoyl-CoA + CoA => acetyl-coa + 9-octadecenoyl coenzyme a in the peroxisome. acetyl-CoA C-acyltransferase (n-9,C20:1), encoded by 100754813 or 100753943.
- o2 + 9-octadecenoyl coenzyme a => (2E,9Z)-octadecadienoyl-CoA(4-) + hydrogen peroxide in the peroxisome. acyl-CoA oxidase (n-9,C18:1), encoded by 100689199.
- (2E,9Z)-octadecadienoyl-CoA(4-) + h2o => (s)-3-hydroxy-11-cis-octadecenoyl coenzyme a in the peroxisome. Enoyl Coenzyme A Hydratase, encoded by 100754698.
- (s)-3-hydroxy-11-cis-octadecenoyl coenzyme a + NAD+ => (11Z)-3-oxooctadecenoyl-CoA + H+ + NADH in the peroxisome. 3-Hydroxyacyl Coenzyme A Dehydrogenase, encoded by 103161104 or 100754698.
- (11Z)-3-oxooctadecenoyl-CoA + CoA => acetyl-coa + hexadec-2-enoyl-CoA in the peroxisome. Acetyl Coenzyme A C-Acyltransferase, encoded by 100754813.
- h2o + hexadec-2-enoyl-CoA => CoA + H+ + hexadecenoate (n-c16:1) (n-7) in the peroxisome. peroxisomal acyl-CoA thioesterase (C16:1), encoded by 100769525 or 100773433.
- atp c10h12n5o13p3 + CoA + hexadecenoate (n-c16:1) (n-7) => amp c10h12n5o7p + hexadec-2-enoyl-CoA + diphosphate in the peroxisome. fatty-acid--CoA ligase (n-C16:1), encoded by 100751492 or 100752583 or 100754767 or 100760496 or 100762894 or 100772169 or 100773126 or 100773264 or 100773414 or 100752129.
- FAD + hexadec-2-enoyl-CoA <=> trans,cis-hexadeca-2,9-dienoyl coenzyme a + FADH2 in the peroxisome. RE2913X, encoded by 100689199 or 100767060.
- trans,cis-hexadeca-2,9-dienoyl coenzyme a + h2o <=> (S)-3-hydroxy-(9Z)-hexadecenoyl-CoA in the peroxisome. Enoyl Coenzyme A Hydratase, encoded by 100754698.
- (S)-3-hydroxy-(9Z)-hexadecenoyl-CoA + NAD+ <=> 3-ketopalmitoleoyl-CoA + H+ + NADH in the peroxisome. 3-Hydroxyacyl Coenzyme A Dehydrogenase, encoded by 103161104 or 100754698.
- h2o + 9-octadecenoyl coenzyme a => CoA + H+ + octadecenoate (n-c18:1); cis-9-octadecenoate in the peroxisome. peroxisomal acyl-CoA thioesterase (C18:1), encoded by 100769525 or 100773433.
- atp c10h12n5o13p3 + CoA + octadecenoate (n-c18:1); cis-9-octadecenoate => amp c10h12n5o7p + 9-octadecenoyl coenzyme a + diphosphate in the peroxisome. fatty-acid--CoA ligase (n-C18:1), encoded by 100751492 or 100752583 or 100760496 or 100773264 or 100762894 or 100754767 or 100773126 or 100773414.
- 3-oxo-13cis-docosenoyl-coa + CoA => acetyl-coa + cis-13-eicosenoyl-coa in the peroxisome. acetyl-CoA C-acyltransferase (n-9,C22:1), encoded by 100754813 or 100753943.
- cis-13-eicosenoyl-coa + o2 => hydrogen peroxide + trans,cis-2,11-eicosadienoyl-coa in the peroxisome. acyl-CoA oxidase (n-9,C20:1), encoded by 100689199.
- 3-oxo-cis-15-tetracosaenoyl-coa + CoA => acetyl-coa + c20:4-coa in the peroxisome. acetyl-CoA C-acyltransferase (n-6,C22:4), encoded by 100754813 or 100753943.
- c20:4-coa + o2 => 2-trans-cis,cis,cis,cis-4,8,11,14-eicosapentaenoyl-coa + hydrogen peroxide in the peroxisome. acyl-CoA oxidase (n-6,C20:4), encoded by 100689199.
- 2-trans-cis,cis,cis,cis-4,8,11,14-eicosapentaenoyl-coa + h2o <=> (S)-3-hyroxy-(5Z,8Z,11Z,14Z)-eicosatetraenoyl-CoA in the peroxisome. 3-hydroxyacyl-CoA dehydratase (n-6,C20:4), encoded by 103161104 or 100754698.
- (S)-3-hyroxy-(5Z,8Z,11Z,14Z)-eicosatetraenoyl-CoA + NAD+ => 3-oxo-(5Z,8Z,11Z,14Z)-eicosatetraenoyl-CoA + H+ + NADH in the peroxisome. 3-hydroxyacyl-CoA dehydrogenase (n-6,C20:4), encoded by 103161104 or 100754698.
- 3-oxo-(5Z,8Z,11Z,14Z)-eicosatetraenoyl-CoA + CoA => acetyl-coa + (3Z,6Z,9Z,12Z)-octadecatetraenoyl-CoA in the peroxisome. acetyl-CoA C-acyltransferase (n-6,C20:4), encoded by 100754813 or 100753943.
- (3Z,6Z,9Z,12Z)-octadecatetraenoyl-CoA <=> (2Z,6Z,9Z,12Z)-octadecatetraenoyl-CoA in the peroxisome. Dodecenoyl-CoA isomerase (n-3,C18:4), encoded by 100763456 or 100754698.
- (2Z,6Z,9Z,12Z)-octadecatetraenoyl-CoA + h2o <=> (S)-3-hydroxy-(6Z,9Z,12Z,15Z)-ocatadecatetraenoyl-CoA in the peroxisome. 3-hydroxyacyl-CoA dehydratase (n-6,C18:3), encoded by 103161104 or 100754698.
- (2Z,6Z,9Z,12Z,15Z)-octadecapentenoyl-CoA + h2o <=> (S)-3-hydroxy-(6Z,9Z,12Z,15Z)-ocatadecatetraenoyl-CoA in the peroxisome. 3-hydroxyacyl-CoA dehydratase (n-3,C18:4), encoded by 103161104 or 100754698.
- c20:4-coa + h2o => arachidonic acid + CoA + H+ in the peroxisome. peroxisomal acyl-CoA thioesterase (C20:4), encoded by 100769525 or 100773433.
- arachidonic acid + atp c10h12n5o13p3 + CoA => amp c10h12n5o7p + c20:4-coa + diphosphate in the peroxisome. fatty-acid--CoA ligase (n-C20:4), encoded by 100751492 or 100773264 or 100762894.
- arachidonic acid + o2 => 12(S)-HPETE in the peroxisome. Arachidonate:Oxygen 12-Oxidoreductase, encoded by 100764620.
- 12(S)-HPETE <=> (5z,9e,14z)-(8xi,11r,12s)-11,12-epoxy-8-hydroxyicosa-5,9,14-trienoate in the peroxisome. Glutathione Peroxidase, encoded by 100756109 or 100754867 or 100775000 or 100765235 or 100751356 or 100766519 or 100764638 or 100766810 or 100771188.
- (6Z,9Z,12Z,15Z,18Z)-3-oxotetracosapentaenoyl-CoA(4-) + CoA => acetyl-coa + docosa-4,7,10,13,16-pentaenoyl coenzyme a in the peroxisome. acetyl-CoA C-acyltransferase (n-6,C24:5), encoded by 100754813 or 100753943.
- docosa-4,7,10,13,16-pentaenoyl coenzyme a + o2 => (2Z,4Z,7Z,10Z,13Z,16Z)-docosahexaenoyl-CoA + hydrogen peroxide in the peroxisome. acyl-CoA oxidase (n-3,C22:5), encoded by 100689199.
- (2Z,4Z,7Z,10Z,13Z,16Z)-docosahexaenoyl-CoA + H+ + NADPH <=> (3Z,7Z,10Z,13Z,16Z)-docosapentaenoyl-CoA + NADP+ in the peroxisome. 2,4 Dienoyl-CoA reductase (n-3,C22:5), encoded by 100759323 or 100757202.
- 2e,7z,10z,13z,16z-docosapentaenoyl-coa <=> (3Z,7Z,10Z,13Z,16Z)-docosapentaenoyl-CoA in the peroxisome. Dodecenoyl-CoA isomerase (n-3,C22:5), encoded by 100763456 or 100754698.
- acetyl-acp + H+ + malonyl-[acyl-carrier protein] => acyl carrier protein + acetoacetyl-acp + co2 in the cytosol. Acyl-[acyl-carrier-protein]:malonyl-[acyl-carrier-protein] C-acyltransferase (decarboxylating), encoded by 100689207.
- acyl carrier protein + propanoyl-coa => propanoyl-acp + CoA in the cytosol. Fatty-Acid Synthase, encoded by 100689207.
- propanoyl-acp + H+ + malonyl-[acyl-carrier protein] => acyl carrier protein + 3-oxopentanoyl-acp + co2 in the cytosol. Fatty-Acid Synthase, encoded by 100689207.
- 3-oxopentanoyl-acp + H+ + NADPH => 3-hydroxypentanoyl-acp + NADP+ in the cytosol. Fatty-Acid Synthase, encoded by 100689207.
- 3-hydroxypentanoyl-acp => (2e)-pentenoyl-acp + h2o in the cytosol. Fatty-Acid Synthase, encoded by 100689207.
- (2e)-pentenoyl-acp + H+ + NADPH => pentanoyl-acp + NADP+ in the cytosol. Fatty-Acid Synthase, encoded by 100689207.
- pentanoyl-acp + H+ + malonyl-[acyl-carrier protein] => acyl carrier protein + 3-oxoheptanoyl-acp + co2 in the cytosol. Fatty-Acid Synthase, encoded by 100689207.
- 3-oxoheptanoyl-acp + H+ + NADPH => 3-hydroxyheptanoyl-acp + NADP+ in the cytosol. Fatty-Acid Synthase, encoded by 100689207.
- 3-hydroxyheptanoyl-acp => (2e)-heptenoyl-acp + h2o in the cytosol. Fatty-Acid Synthase, encoded by 100689207.
- (2e)-heptenoyl-acp + H+ + NADPH => heptanoyl-acp + NADP+ in the cytosol. Fatty-Acid Synthase, encoded by 100689207.
- heptanoyl-acp + H+ + malonyl-[acyl-carrier protein] => acyl carrier protein + 3-oxononanoyl-acp + co2 in the cytosol. Fatty-Acid Synthase, encoded by 100689207.
- 3-oxononanoyl-acp + H+ + NADPH => 3-hydroxynonanoyl-acp + NADP+ in the cytosol. Fatty-Acid Synthase, encoded by 100689207.
- 3-hydroxynonanoyl-acp => (2e)-nonenoyl-acp + h2o in the cytosol. Fatty-Acid Synthase, encoded by 100689207.
- (2e)-nonenoyl-acp + H+ + NADPH => nonanoyl-acp + NADP+ in the cytosol. Fatty-Acid Synthase, encoded by 100689207.
- nonanoyl-acp + H+ + malonyl-[acyl-carrier protein] => acyl carrier protein + 3-oxoundecanoyl-acp + co2 in the cytosol. Fatty-Acid Synthase, encoded by 100689207.
- 3-oxoundecanoyl-acp + H+ + NADPH => 3-hydroxyundecanoyl-acp + NADP+ in the cytosol. Fatty-Acid Synthase, encoded by 100689207.
- 3-hydroxyundecanoyl-acp => (2e)-undecenoyl-acp + h2o in the cytosol. Fatty-Acid Synthase, encoded by 100689207.
- (2e)-undecenoyl-acp + H+ + NADPH => undecanoyl-acp + NADP+ in the cytosol. Fatty-Acid Synthase, encoded by 100689207.
- undecanoyl-acp + H+ + malonyl-[acyl-carrier protein] => acyl carrier protein + 3-oxotridecanoyl-acp + co2 in the cytosol. Fatty-Acid Synthase, encoded by 100689207.
- 3-oxotridecanoyl-acp + H+ + NADPH => 3-hydroxytridecanoyl-acp + NADP+ in the cytosol. Fatty-Acid Synthase, encoded by 100689207.
- 3-hydroxytridecanoyl-acp => (2e)-tridecenoyl-acp + h2o in the cytosol. Fatty-Acid Synthase, encoded by 100689207.
- (2e)-tridecenoyl-acp + H+ + NADPH => tridecanoyl-acp + NADP+ in the cytosol. Fatty-Acid Synthase, encoded by 100689207.
- tridecanoyl-acp + h2o => acyl carrier protein + tridecanoic acid in the cytosol. Oleoyl-[Acyl-Carrier-Protein] Hydrolase, encoded by 100755723 or 100689207.
- tridecanoyl-acp + H+ + malonyl-[acyl-carrier protein] => acyl carrier protein + 3-oxopentadecanoyl-acp + co2 in the cytosol. Fatty-Acid Synthase, encoded by 100689207.
- 3-oxopentadecanoyl-acp + H+ + NADPH => 3-hydroxypentadecanoyl-acp + NADP+ in the cytosol. Fatty-Acid Synthase, encoded by 100689207.
- 3-hydroxypentadecanoyl-acp => (2e)-pentadecenoyl-acp + h2o in the cytosol. Fatty-Acid Synthase, encoded by 100689207.
- (2e)-pentadecenoyl-acp + H+ + NADPH => pentadecanoyl-acp + NADP+ in the cytosol. Fatty-Acid Synthase, encoded by 100689207.
- pentadecanoyl-acp + h2o => acyl carrier protein + pentadecanoate c150 c15h29o2 in the cytosol. Oleoyl-[Acyl-Carrier-Protein] Hydrolase, encoded by 100755723 or 100689207.
- pentadecanoyl-acp + H+ + malonyl-[acyl-carrier protein] => acyl carrier protein + 3-oxoheptadecanoyl-acp + co2 in the cytosol. Fatty-Acid Synthase, encoded by 100689207.
- 3-oxoheptadecanoyl-acp + H+ + NADPH => 3-hydroxyheptadecanoyl-acp + NADP+ in the cytosol. Fatty-Acid Synthase, encoded by 100689207.
- 3-hydroxyheptadecanoyl-acp => (2e)-heptadecenoyl-acp + h2o in the cytosol. Fatty-Acid Synthase, encoded by 100689207.
- (2e)-heptadecenoyl-acp + H+ + NADPH => heptadecanoyl-acp + NADP+ in the cytosol. Fatty-Acid Synthase, encoded by 100689207.
- heptadecanoyl-acp + h2o => acyl carrier protein + heptadecanoate c170 c17h33o2 in the cytosol. Oleoyl-[Acyl-Carrier-Protein] Hydrolase, encoded by 100755723 or 100689207.
- cis,cis-myristo-5,8-dienoyl coenzyme a + o2 => trans-2-cis,cis-5,8-tetradecatrienoyl coenzyme a + hydrogen peroxide in the peroxisome. acyl-CoA oxidase (n-6,C14:2), encoded by 100689199.
- FAD + hexadec-2-enoyl-CoA <=> trans,cis-hexadeca-2,9-dienoyl coenzyme a + FADH2 in the mitochondrion. acyl-CoA dehydrogenase (n-9,C16:1), encoded by 100763159 or 100759026 or 100767527 or 100770943.
- trans,cis-hexadeca-2,9-dienoyl coenzyme a + h2o <=> (S)-3-hydroxy-(9Z)-hexadecenoyl-CoA in the mitochondrion. 3-hydroxyacyl-CoA dehydratase (n-9,C16:1), encoded by 100754654 or 100757947 or 100754698.